Glycolysis / Gluconeogenesis in Komagataeibacter xylinus E25
Subsystem of KBase model GCF_000550765.1, a genome-scale metabolic model of Komagataeibacter xylinus E25. It holds 20 reactions and 33 genes.
The model file names no subsystems; reactions are grouped by the subsystem or pathway that their identifiers have in BiGG, VMH, KEGG or MetaCyc, so a group may be only a fragment of its pathway.

1. D-Glyceraldehyde-3-phosphate:NAD+ oxidoreductase(phosphorylating) (rxn00781_c0), EC 1.2.1.12, 1.2.1.59
   NAD + Phosphate + Glyceraldehyde3-phosphate <=> NADH + H+ + 1,3-Bisphospho-D-glycerate  (cytosol)
   Genes: H845_RS01950

2. ATP:3-phospho-D-glycerate 1-phosphotransferase (rxn01100_c0), EC 2.7.2.3
   ATP + 3-Phosphoglycerate <=> ADP + 1,3-Bisphospho-D-glycerate  (cytosol)
   Genes: H845_RS01945

3. (S)-Lactate:NAD+ oxidoreductase (rxn00499_c0), EC 1.1.1.27
   NAD + L-Lactate <=> NADH + Pyruvate + H+  (cytosol)
   Genes: H845_RS05565

4. ATP:pyruvate 2-O-phosphotransferase (rxn00148_c0), EC 2.7.1.40
   ATP + Pyruvate <=> ADP + Phosphoenolpyruvate + H+  (cytosol)
   Genes: H845_RS15675

5. 2-phospho-D-glycerate hydro-lyase (phosphoenolpyruvate-forming) (rxn00459_c0), EC 4.2.1.11
   2-Phospho-D-glycerate <=> H2O + Phosphoenolpyruvate  (cytosol)
   Genes: H845_RS08245

6. pyruvate:thiamin diphosphate acetaldehydetransferase (decarboxylating) (rxn00011_c0), EC 1.2.4.1, 2.2.1.6, 4.1.1.1
   Pyruvate + TPP + H+ => CO2 + 2-Hydroxyethyl-ThPP  (cytosol)
   Genes: (H845_RS11235 and H845_RS12825) or (H845_RS00185 and H845_RS00190) or H845_RS12840 or (H845_RS09205 and H845_RS09200)

7. 2-(alpha-Hydroxyethyl)thiamine diphosphate:lipoamide (rxn02342_c0), EC 1.2.4.1
   Lipoamide + 2-Hydroxyethyl-ThPP <=> TPP + S-Acetyldihydrolipoamide  (cytosol)
   Genes: H845_RS09205 and H845_RS09200

8. rxn00544 (rxn00544_c0), EC 4.1.1.1
   TPP + Acetaldehyde <=> 2-Hydroxyethyl-ThPP  (cytosol)
   Genes: H845_RS11235 and H845_RS12825

9. acetyl-CoA:enzyme N6-(dihydrolipoyl)lysine S-acetyltransferase (rxn01871_c0), EC 2.3.1.12
   Acetyl-CoA + Dihydrolipoamide <=> CoA + S-Acetyldihydrolipoamide  (cytosol)
   Genes: H845_RS09195 or H845_RS03895

10. D-glyceraldehyde-3-phosphate aldose-ketose-isomerase (rxn00747_c0), EC 5.3.1.1
   Glyceraldehyde3-phosphate <=> Glycerone-phosphate  (cytosol)
   Genes: H845_RS09240

11. glycogen synthase (ADPGlc) (rxn08615_c0), EC 2.4.1.21
   ADPglucose + glycogen(n-1) <=> ADP + Glycogen  (cytosol)
   Genes: H845_RS06350

12. 2-Phospho-D-glycerate 2,3-phosphomutase (rxn01106_c0), EC 5.4.2.1, 5.4.2.11, 5.4.2.12
   2-Phospho-D-glycerate <=> 3-Phosphoglycerate  (cytosol)
   Genes: H845_RS10560

13. Ethanol:NAD+ oxidoreductase (rxn00543_c0), EC 1.1.1.1, 1.1.1.71
   NAD + Ethanol <=> NADH + H+ + Acetaldehyde  (cytosol)
   Genes: H845_RS13795 and H845_RS05480 and H845_RS09060

14. Acetaldehyde:NAD+ oxidoreductase (rxn00506_c0), EC 1.2.1.3, 1.2.1.5
   H2O + NAD + Acetaldehyde => NADH + Acetate + 2 H+  (cytosol)
   Genes: H845_RS05015 and H845_RS05610 and H845_RS06050

15. Acetate:CoA ligase (AMP-forming) (rxn00175_c0), EC 6.2.1.1
   ATP + CoA + Acetate <=> PPi + AMP + Acetyl-CoA + H+  (cytosol)
   Genes: H845_RS07745 and H845_RS06850 and H845_RS16475

16. alpha-D-Glucose 1-phosphate 1,6-phosphomutase (rxn00704_c0), EC 5.4.2.2, 5.4.2.5
   Glucose-1-phosphate <=> D-glucose-6-phosphate  (cytosol)
   Genes: H845_RS07915

17. alpha-D-Glucose 6-phosphate ketol-isomerase (rxn01977_c0), EC 5.1.3.15, 5.3.1.9
   D-glucose-6-phosphate <=> beta-D-Glucose 6-phosphate  (cytosol)
   Genes: H845_RS14150 and H845_RS11530 and H845_RS03840

18. beta-D-Glucose 6-phosphate ketol-isomerase (rxn02380_c0), EC 5.3.1.9
   beta-D-Glucose 6-phosphate <=> D-fructose-6-phosphate  (cytosol)
   Genes: H845_RS14150 and H845_RS11530 and H845_RS03840

19. ATP:beta-D-glucose 6-phosphotransferase (rxn01169_c0), EC 2.7.1.1, 2.7.1.2
   ATP + beta-D-Glucose <=> ADP + H+ + beta-D-Glucose 6-phosphate  (cytosol)
   Genes: H845_RS03340

20. D-glucose 1-epimerase (rxn01171_c0), EC 5.1.3.3
   D-Glucose <=> beta-D-Glucose  (cytosol)
   Genes: H845_RS01335 and H845_RS02745

Genes: H845_RS09205, H845_RS09200, H845_RS11235, H845_RS12825, H845_RS15675, H845_RS01950, H845_RS05015, H845_RS05610, H845_RS06050, H845_RS14150, H845_RS11530, H845_RS03840, H845_RS05565, H845_RS09240, H845_RS06350, H845_RS09195, H845_RS03895, H845_RS03340, H845_RS01945, H845_RS10560, H845_RS13795, H845_RS05480, H845_RS09060, H845_RS00185, H845_RS00190, H845_RS12840, H845_RS08245, H845_RS07745, H845_RS06850, H845_RS16475, H845_RS07915, H845_RS01335, H845_RS02745